Cardiolipin Biosynthesis CL(18:2(9Z,12Z)/16:0/20:2(11Z,14Z)/18:4(6Z,9Z,12Z,15Z)) (SMP0656750)

Organism: Rattus norvegicus
Category: Metabolite Pathway / Metabolic
Propagated by homology from SMP0216929

Summary
Cardiolipin (CL) is an important component of the inner mitochondrial membrane where it constitutes about 20% of the total lipid composition. It is essential for the optimal function of numerous enzymes that are involved in mitochondrial energy metabolism (Wikipedia). Cardiolipin biosynthesis occurs mainly in the mitochondria, but there also exists an alternative synthesis route for CDP-diacylglycerol that takes place in the endoplasmic reticulum. This second route may supplement this pathway. All membrane-localized enzymes are coloured dark green in the image. First, dihydroxyacetone phosphate (or glycerone phosphate) from glycolysis is used by the cytosolic enzyme glycerol-3-phosphate dehydrogenase [NAD(+)] to synthesize sn-glycerol 3-phosphate. Second, the mitochondrial outer membrane enzyme glycerol-3-phosphate acyltransferase esterifies an acyl-group to the sn-1 position of sn-glycerol 3-phosphate to form 1-acyl-sn-glycerol 3-phosphate (lysophosphatidic acid or LPA). Third, the enzyme 1-acyl-sn-glycerol-3-phosphate acyltransferase converts LPA into phosphatidic acid (PA or 1,2-diacyl-sn-glycerol 3-phosphate) by esterifying an acyl-group to the sn-2 position of the glycerol backbone. PA is then transferred to the inner mitochondrial membrane to continue cardiolipin synthesis. Fourth, magnesium-dependent phosphatidate cytidylyltransferase catalyzes the conversion of PA into CDP-diacylglycerol. Fifth, CDP-diacylglycerol--glycerol-3-phosphate 3-phosphatidyltransferase synthesizes phosphatidylglycerophosphate (PGP). Sixth, phosphatidylglycerophosphatase and protein-tyrosine phosphatase dephosphorylates PGP to form phosphatidylglycerol (PG). Last, cardiolipin synthase catalyzes the synthesis of cardiolipin by transferring a phosphatidyl group from a second CDP-diacylglycerol to PG. It requires a divalent metal cation cofactor.

References
PMID 15057822, PMID 22673903, PMID 15489334, PMID 15632090